A KEGG organism pathway
Organism: Azoarcus sp. DN11 (Prokaryotes > Bacteria > Betaproteobacteria > Azoarcus)
The steps and any description are KEGG's general ones. This genome's genes are matched to them by orthology.

Genes:
CDA09_21550: TolC family protein [K12340]
CDA09_18485: channel protein TolC [K12340]
CDA09_02955: general secretion pathway protein GspD [K02453]
CDA09_01075: secretion type II protein [K02453]
CDA09_00990: type II secretion system protein [K02455]
CDA09_02930: type II secretion system protein [K02455]
gspG (CDA09_00995): type II secretion system protein GspG [K02456]
CDA09_02960: general secretion pathway protein GspG [K02456]
CDA09_02965: type II secretion system protein G [K02456]
CDA09_01080: general secretion pathway protein GspG [K02456]
CDA09_01085: type II secretion system protein G [K02456]
CDA09_02935: general secretion pathway protein GspE [K02454; EC 7.4.2.8]
CDA09_01050: general secretion pathway protein GspE [K02454; EC 7.4.2.8]
secD (CDA09_18095): protein translocase subunit SecD [K03072]
secF (CDA09_18100): protein translocase subunit SecF [K03074]
CDA09_19590: preprotein translocase subunit SecE [K03073]
CDA09_16240: preprotein translocase subunit SecG [K03075]
CDA09_19425: preprotein translocase subunit SecY [K03076]
CDA09_18090: preprotein translocase subunit YajC [K03210]
CDA09_23025: membrane protein insertase YidC [K03217]
CDA09_18140: preprotein translocase subunit SecA [K03070; EC 7.4.2.8]
CDA09_04085: signal recognition particle-docking protein FtsY [K03110]
CDA09_05270: protein-export chaperone SecB [K03071]
CDA09_17665: signal recognition particle protein [K03106; EC 3.6.5.4]
CDA09_04335: twin-arginine translocase subunit TatA [K03116]
tatB (CDA09_04340): twin-arginine translocase subunit TatB [K03117]
tatC (CDA09_04345): twin-arginine translocase subunit TatC [K03118]
CDA09_15105: conjugal transfer protein TraG [K03205; EC 7.4.2.8]
CDA09_03605: Rhs element Vgr protein [K11904]
CDA09_00860: Rhs element Vgr protein [K11904]
CDA09_03640: Hcp1 family type VI secretion system effector [K11903]
CDA09_03620: type VI secretion system-associated lipoprotein [K11906]
CDA09_17625: type VI secretion protein VasK [K11891]
CDA09_03610: type VI secretion system protein ImpK [K11892]
clpV (CDA09_03660): ClpV1 family T6SS ATPase [K11907]

The pathway described above: Bacterial secretion system - Azoarcus sp. DN11
KEGG pathway azd03070
Class: Environmental Information Processing > Membrane transport

Gram-negative bacteria secrete a wide range of proteins whose functions include biogenesis of organelles, such as pilli and flagella, nutrient acquisition, virulence, and efflux of drugs and other toxins. Six distinct secretion systems have been shown to mediate protein export through the inner and outer membranes of Gram-negative bacteria. These pathways are highly conserved throughout the Gram-negative bacterial species. In Gram-positive bacteria, secreted proteins are commonly translocated across the single membrane by the Sec pathway or the two-arginine (Tat) pathway.
